Pyrimidine metabolism in Burkholderia gladioli (strain BSR3)
Subsystem of Path2Models BMID000000140602, a genome-scale metabolic model of Burkholderia gladioli (strain BSR3). It holds 66 reactions and 77 genes.
The model assigns no subsystems; reactions are grouped by the KEGG pathway of their KEGG reaction, so a group may be only a fragment of its pathway. Arrows are two-way because the pipeline did not curate directions.

reaction | equation | compartment | EC | gene rule | PMID
ATP:UMP phosphotransferase | UDP + ADP ⇌ ATP + UMP(2-) | intracellular | 2.7.4.14, 2.7.4.22, 2.7.4.25, 2.7.4.4 | bgla_1g25660 or bgla_1g09630 or MetaCyc_GHSQ_984_MONOMER or MetaCyc_GHSQ_2608_MONOMER | -
UMP:diphosphate phospho-alpha-D-ribosyltransferase | uracil + 5-phosphoribosyl diphosphate ⇌ diphosphate(3-) + UMP(2-) | intracellular | 2.4.2.9 | bgla_1g07810 or bgla_1g29720 or bgla_2g17830 or MetaCyc_GHSQ_3032_MONOMER | -
Orotidine-5'-phosphate:diphosphate phospho-alpha-D-ribosyl-transferase | orotate + 5-phosphoribosyl diphosphate ⇌ diphosphate(3-) + orotidine 5'-phosphate(3-) | intracellular | 2.4.2.10 | bgla_1g02630 or MetaCyc_GHSQ_262_MONOMER | -
orotidine-5'-phosphate carboxy-lyase (UMP-forming) | H(+) + orotidine 5'-phosphate(3-) ⇌ CO(2) + UMP(2-) | intracellular | 4.1.1.23 | bgla_1g05610 or MetaCyc_GHSQ_577_MONOMER | -
N-Carbamoyl-beta-alanine amidohydrolase | 2 H(+) + H2O + N-carbamoyl-beta-alaninate ⇌ CO(2) + beta-alanine zwitterion + NH4(+) | intracellular | 3.5.1.6 | - | -
CTP aminohydrolase | H(+) + H2O + CTP(3-) ⇌ UTP (3-) + NH4(+) | intracellular | 3.5.4.13 | bgla_1g31250 | -
UTP:ammonia ligase (ADP-forming) | 2 H(+) + CTP(3-) + ADP + phosphate ⇌ UTP (3-) + NH4(+) + ATP | intracellular | 6.3.4.2 | bgla_1g27780 | -
Cytidine aminohydrolase | H(+) + H2O + cytidine ⇌ NH4(+) + uridine | intracellular | 3.5.4.5 | bgla_2g17550 or MetaCyc_GHSQ_5727_MONOMER | -
Cytosine aminohydrolase | H(+) + H2O + cytosine ⇌ NH4(+) + uracil | intracellular | 3.5.4.1 | bgla_2g13660 | -
dCTP aminohydrolase | H(+) + H2O + dCTP(3-) ⇌ NH4(+) + dUTP(3-) | intracellular | 3.5.4.13, 3.5.4.14 | bgla_1g31250 or MetaCyc_GHSQ_3190_MONOMER | -
dUTP nucleotidohydrolase | H2O + dUTP(3-) ⇌ H(+) + diphosphate(3-) + dUMP | intracellular | 3.6.1.19, 3.6.1.23 | bgla_1g32180 or bgla_1g09100 or MetaCyc_GHSQ_3289_MONOMER | -
ATP:dUMP phosphotransferase | dUDP + ADP ⇌ dUMP + ATP | intracellular | 2.7.4.14, 2.7.4.22, 2.7.4.25, 2.7.4.4, 2.7.4.9, 2.7.4.- | bgla_1g23630 | -
5,10-Methylenetetrahydrofolate:dUMP C-methyltransferase | (6R)-5,10-methylenetetrahydrofolate + dUMP ⇌ dTMP + dihydrofolate(2-) | intracellular | 2.1.1.45 | bgla_1g10050 or MetaCyc_GHSQ_1026_MONOMER | -
ATP:dTMP phosphotransferase | dTDP + ADP ⇌ dTMP + ATP | intracellular | 2.7.4.12, 2.7.4.9 | bgla_1g23630 or MetaCyc_GHSQ_2402_MONOMER | -
Thymidylate 5'-phosphohydrolase | H2O + dTMP ⇌ thymidine + phosphate | intracellular | 3.1.3.35, 3.1.3.5 | bgla_1g14610 or bgla_1g23000 or bgla_1g32470 | -
thymidine:phosphate deoxy-alpha-D-ribosyltransferase | thymidine + phosphate ⇌ thymine + 2-deoxy-alpha-D-ribose 1-phosphate(2-) | intracellular | 2.4.2.2, 2.4.2.4 | bgla_2g17570 or MetaCyc_GHSQ_5729_MONOMER | -
deoxyuridine:orthophosphate 2-deoxy-D-ribosyltransferase | 2'-deoxyuridine + phosphate ⇌ uracil + 2-deoxy-alpha-D-ribose 1-phosphate(2-) | intracellular | 2.4.2.1, 2.4.2.2, 2.4.2.23, 2.4.2.4 | bgla_2g17570 | -
uracil hydro-lyase (adding D-ribose 5-phosphate;pseudouridine-5'-phosphate-forming) | H2O + pseudouridine 5'-phosphate(2-) ⇌ uracil + D-ribose 5-phosphate | intracellular | 3.2.-.-, 4.2.1.70 | bgla_2g17780 or MetaCyc_GHSQ_5787_MONOMER | -
Uridine:phosphate alpha-D-ribosyltransferase | uridine + phosphate ⇌ uracil + alpha-D-ribose 1-phosphate(2-) | intracellular | 2.4.2.2, 2.4.2.3 | - | -
5,6-Dihydrouracil:NADP+ oxidoreductase | H(+) + uracil + NADPH ⇌ NADP(+) + 5,6-dihydrouracil | intracellular | 1.3.1.1, 1.3.1.2 | MetaCyc_GHSQ_5735_MONOMER | -
5,6-Dihydrouracil amidohydrolase | H2O + 5,6-dihydrouracil ⇌ H(+) + N-carbamoyl-beta-alaninate | intracellular | 3.5.2.2 | bgla_2g17610 or bgla_2g20980 or MetaCyc_GHSQ_5733_MONOMER or MetaCyc_GHSQ_6073_MONOMER | -
NADPH:oxidized-thioredoxin oxidoreductase | H(+) + thioredoxin disulfide + NADPH ⇌ thioredoxin + NADP(+) | intracellular | 1.6.4.5, 1.8.1.9 | bgla_1g08780 or MetaCyc_GHSQ_894_MONOMER | -
3-hydroxypropionate:NADP+ oxidoreductase | H(+) + 3-oxopropanoate + NADPH ⇌ NADP(+) + 3-hydroxypropanoate | intracellular | 1.1.1.-, 1.1.1.298 | bgla_1g07300 or bgla_2g11210 | -
5,6-Dihydrothymine:NADP+ oxidoreductase | H(+) + thymine + NADPH ⇌ NADP(+) + 5,6-dihydrothymine | intracellular | 1.3.1.2 | MetaCyc_GHSQ_5735_MONOMER | -
5,6-Dihydrothymine amidohydrolase | H2O + 5,6-dihydrothymine ⇌ H(+) + 3-ureido-isobutyrate | intracellular | 3.5.2.2 | bgla_2g17610 or bgla_2g20980 or MetaCyc_GHSQ_5733_MONOMER or MetaCyc_GHSQ_6073_MONOMER | -
2'-Deoxyuridine 5'-diphosphate:oxidized-thioredoxin 2'-oxidoreductase | thioredoxin + UDP ⇌ thioredoxin disulfide + H2O + dUDP | intracellular | 1.17.4.1 | bgla_1g05330 or bgla_1g05340 | -
ATP:dUDP phosphotransferase | H(+) + ATP + dUDP ⇌ dUTP(3-) + ADP | intracellular | 2.7.4.6 | bgla_1g22920 or MetaCyc_GHSQ_2331_MONOMER | -
2'-Deoxycytidine diphosphate:oxidized-thioredoxin 2'-oxidoreductase | thioredoxin + CDP ⇌ thioredoxin disulfide + H2O + dCDP | intracellular | 1.17.4.1 | bgla_1g05330 or bgla_1g05340 or MetaCyc_GHSQ_548_MONOMER or MetaCyc_GHSQ_550_MONOMER | -
ATP:dCDP phosphotransferase | H(+) + ATP + dCDP ⇌ dCTP(3-) + ADP | intracellular | 2.7.4.6 | bgla_1g22920 or MetaCyc_GHSQ_2331_MONOMER | -
Deoxycytidine triphosphate:DNA deoxynucleotidyltransferase (DNA-directed) | diphosphate(3-) + DNA ⇌ dCTP(3-) + DNA | intracellular | 2.7.7.7 | bgla_1g00020 or bgla_1g05850 or bgla_1g09210 or bgla_1g12030 or bgla_1g13300 or bgla_1g23040 or bgla_1g23620 or bgla_1g30000 or bgla_1g31590 or bgla_2g21370 | -
deoxythymidine triphosphate:DNA deoxynucleotidyltransferase (DNA-directed) | diphosphate(3-) + DNA ⇌ dTTP(3-) + DNA | intracellular | 2.7.7.7 | bgla_1g00020 or bgla_1g05850 or bgla_1g09210 or bgla_1g12030 or bgla_1g13300 or bgla_1g23040 or bgla_1g23620 or bgla_1g30000 or bgla_1g31590 or bgla_2g21370 | -
ATP:dTDP phosphotransferase | H(+) + dTDP + ATP ⇌ dTTP(3-) + ADP | intracellular | 2.7.4.6 | bgla_1g22920 | -
ATP:dCMP phosphotransferase | dCDP + ADP ⇌ dCMP(2-) + ATP | intracellular | 2.7.4.14, 2.7.4.25, 2.7.4.- | bgla_1g09630 or MetaCyc_GHSQ_984_MONOMER | -
2'-Deoxycytidine 5'-monophosphate phosphohydrolase | H2O + dCMP(2-) ⇌ 2'-deoxycytidine + phosphate | intracellular | 3.1.3.-, 3.1.3.5 | bgla_1g14610 or bgla_1g23000 or bgla_1g32470 | -
Deoxycytidine aminohydrolase | H(+) + H2O + 2'-deoxycytidine ⇌ NH4(+) + 2'-deoxyuridine | intracellular | 3.5.4.14, 3.5.4.5 | bgla_2g17550 | -
5-Methylcytosine aminohydrolase | H(+) + H2O + 5-methylcytosine ⇌ NH4(+) + thymine | intracellular | 3.5.4.1 | bgla_2g13660 | -
dCDP nucleotidohydrolase | H2O + dCDP ⇌ H(+) + dCMP(2-) + phosphate | intracellular | 3.6.1.12, 3.6.1.15, 3.6.1.19, 3.6.1.6, 3.6.1.9 | bgla_1g09630 | -
ATP:thymidine 5'-phosphotransferase | H(+) + dTMP + ADP ⇌ ATP + thymidine | intracellular | 2.7.1.21 | - | -
UTP:RNA uridylyltransferase | diphosphate(3-) + A 3'-phosphopolynucleotide ⇌ UTP (3-) + A 3'-phosphopolynucleotide | intracellular | 2.7.7.48, 2.7.7.52, 2.7.7.6 | bgla_1g02850 or bgla_1g02860 or bgla_1g03290 or bgla_1g09140 | -
polyribonucleotide:phosphate uridylyltransferase | UDP + A 3'-phosphopolynucleotide ⇌ A 3'-phosphopolynucleotide + phosphate | intracellular | 2.7.7.8 | bgla_1g29330 | -
CTP:RNA cytidylyltransferase (DNA-directed) | A 3'-phosphopolynucleotide + CTP(3-) ⇌ diphosphate(3-) + A 3'-phosphopolynucleotide | intracellular | 2.7.7.48, 2.7.7.6 | bgla_1g02850 or bgla_1g02860 or bgla_1g03290 or bgla_1g09140 | -
polyribonucleotide:phosphate cytidylyltransferase | CDP + A 3'-phosphopolynucleotide ⇌ A 3'-phosphopolynucleotide + phosphate | intracellular | 2.7.7.8 | bgla_1g29330 | -
Uridine triphosphate pyrophosphohydrolase | H(+) + diphosphate(3-) + UMP(2-) ⇌ UTP (3-) + H2O | intracellular | 3.1.3.31, 3.1.4.1, 3.6.1.19, 3.6.1.23, 3.6.1.8, 3.6.1.9 | bgla_1g09100 | -
ATP:UDP phosphotransferase | H(+) + UDP + ATP ⇌ UTP (3-) + ADP | intracellular | 2.7.4.6 | bgla_1g22920 or MetaCyc_GHSQ_2331_MONOMER | -
UTP:L-glutamine amido-ligase (ADP-forming) | 2 H(+) + CTP(3-) + ADP + L-glutamate + phosphate ⇌ UTP (3-) + H2O + ATP + L-glutamine zwitterion | intracellular | 6.3.4.2 | bgla_1g27780 or MetaCyc_GHSQ_2829_MONOMER | -
hydrogen-carbonate:L-glutamine amido-ligase (ADP-forming, carbamate-phosphorylating) | H2O + 2 ATP + L-glutamine zwitterion + bicarbonate ⇌ 2 H(+) + carbamoyl phosphate(2-) + 2 ADP + L-glutamate + phosphate | intracellular | 6.3.5.5 | bgla_1g13360 or bgla_1g13380 or MetaCyc_GHSQ_1364_MONOMER or MetaCyc_GHSQ_1366_MONOMER | -
carbamoyl-phosphate:L-aspartate carbamoyltransferase | H(+) + N-carbamoyl-L-aspartate(2-) + phosphate ⇌ carbamoyl phosphate(2-) + L-aspartate(1-) | intracellular | 2.1.3.2 | bgla_1g07820 or bgla_2g10600 or MetaCyc_GHSQ_797_MONOMER or MetaCyc_GHSQ_798_MONOMER | -
UTP phosphohydrolase | H(+) + H(+) + UDP + phosphate ⇌ UTP (3-) + H2O | intracellular | 3.1.3.31, 3.1.3.8, 3.6.1.15, 3.6.1.28, 3.6.1.3, 3.6.1.39, 3.6.1.5, 3.6.1.6, 3.6.1.9, 3.6.3.44, 3.6.4.1, 3.6.4.12, 3.6.4.13, 3.6.4.2, 3.6.4.8, 3.6.4.9 | - | -
Uridine 5'-monophosphate phosphohydrolase | H2O + UMP(2-) ⇌ uridine + phosphate | intracellular | 3.1.3.1, 3.1.3.2, 3.1.3.25, 3.1.3.31, 3.1.3.5, 3.1.4.16 | bgla_1g14610 or bgla_1g23000 or bgla_1g32470 | -
GTP:uridine 5'-phosphotransferase | H(+) + uridine + GTP ⇌ H(+) + GDP(2-) + UMP(2-) | intracellular | 2.7.1.48 | - | -
GTP:cytidine 5'-phosphotransferase | H(+) + cytidine + GTP ⇌ H(+) + GDP(2-) + CMP | intracellular | 2.7.1.-, 2.7.1.48 | - | -
UDP phosphohydrolase | UDP + H2O ⇌ H(+) + UMP(2-) + phosphate | intracellular | 3.1.3.31, 3.6.1.15, 3.6.1.22, 3.6.1.42, 3.6.1.5, 3.6.1.6, 3.6.1.9, 3.6.4.9 | - | -
ATP:uridine 5'-phosphotransferase | H(+) + ADP + UMP(2-) ⇌ uridine + ATP | intracellular | 2.7.1.48 | - | -
(S)-dihydroorotate:fumarate oxidoreductase | orotate + succinate(2-) ⇌ (S)-dihydroorotate + fumarate(2-) | intracellular | 1.3.98.1 | bgla_1g18540 or MetaCyc_GHSQ_5735_MONOMER | -
(S)-dihydroorotate amidohydrolase | H2O + (S)-dihydroorotate ⇌ H(+) + N-carbamoyl-L-aspartate(2-) | intracellular | 3.5.2.3 | bgla_1g06020 or bgla_1g07830 or bgla_1g12810 or MetaCyc_GHSQ_1309_MONOMER | -
(S)-dihydroorotate:quinone oxidoreductase | orotate + a quinol ⇌ a quinone + (S)-dihydroorotate | intracellular | 1.3.5.2 | bgla_1g18540 | -
(S)-dihydroorotate:NAD+ oxidoreductase | H(+) + NADH(2-) + orotate ⇌ (S)-dihydroorotate + NAD(+) | intracellular | 1.3.1.14, 1.3.3.2, 1.3.99.11 | bgla_1g18540 or MetaCyc_GHSQ_5735_MONOMER | -
Cytidine-5'-monophosphate phosphohydrolase | H2O + CMP ⇌ cytidine + phosphate | intracellular | 3.1.3.1, 3.1.3.2, 3.1.3.5 | bgla_1g14610 or bgla_1g23000 or bgla_1g32470 | -
ATP:cytidine 5'-phosphotransferase | H(+) + CMP + ADP ⇌ ATP + cytidine | intracellular | 2.7.1.-, 2.7.1.48, 2.7.1.76 | - | -
2',3'-Cyclic UMP 3'-nucleotidohydrolase | H2O + 2',3'-cyclic UMP ⇌ H(+) + 3'-UMP | intracellular | 3.1.4.16 | bgla_1g35870 | -
2',3'-Cyclic CMP 3'-nucleotidohydrolase | H2O + 2',3'-cyclic CMP ⇌ H(+) + 3'-CMP | intracellular | 3.1.4.16 | bgla_1g35870 | -
ATP:pseudouridine 5'-phosphotransferase | H(+) + pseudouridine 5'-phosphate(2-) + ADP ⇌ ATP + pseudouridine | intracellular | 2.7.1.83 | - | -
ATP:CDP phosphotransferase | H(+) + CDP + ATP ⇌ CTP(3-) + ADP | intracellular | 2.7.4.3, 2.7.4.6 | bgla_1g22920 or MetaCyc_GHSQ_2331_MONOMER | -
CTP phosphohydrolase | H2O + CTP(3-) ⇌ H(+) + CDP + phosphate | intracellular | 3.1.3.2, 3.1.3.8, 3.1.4.16, 3.1.4.37, 3.6.1.15, 3.6.1.28, 3.6.1.3, 3.6.1.5, 3.6.1.6, 3.6.1.9, 3.6.3.44, 3.6.4.1, 3.6.4.12, 3.6.4.13, 3.6.4.2, 3.6.4.8, 3.6.4.9 | - | -
ATP:CMP phosphotransferase | CDP + ADP ⇌ ATP + CMP | intracellular | 2.7.4.14, 2.7.4.25, 2.7.4.3 | bgla_1g09630 or MetaCyc_GHSQ_984_MONOMER | -
CDP phosphohydrolase | H2O + CDP ⇌ H(+) + CMP + phosphate | intracellular | 3.1.3.2, 3.1.3.31, 3.1.4.16, 3.1.4.37, 3.6.1.15, 3.6.1.5, 3.6.1.6, 3.6.1.9, 3.6.4.9 | - | -